azospira_genomic (mishakula-group/community_sampling): Exchange and demand reactions (part 9 of 9)
Organism: an organism or community that the file does not name
7339 reactions.

Boundary reactions, fraction_reaction, leaves the system: agri_rxn90022_c0 upper bound; agri_rxn90023_c0 lower bound; agri_rxn90023_c0 upper bound; agri_TF_pi_agri_e lower bound; agri_TF_pi_agri_e upper bound; agri_TF_glu__L_agri_e lower bound; agri_TF_glu__L_agri_e upper bound; agri_TF_glc__D_agri_e lower bound; agri_TF_glc__D_agri_e upper bound; agri_TF_pheme_agri_e lower bound; agri_TF_pheme_agri_e upper bound; agri_TF_mn2_agri_e lower bound; agri_TF_mn2_agri_e upper bound; agri_TF_zn2_agri_e lower bound; agri_TF_zn2_agri_e upper bound; agri_TF_lys__L_agri_e lower bound; agri_TF_lys__L_agri_e upper bound; agri_TF_asp__L_agri_e lower bound; agri_TF_asp__L_agri_e upper bound; agri_TF_so4_agri_e lower bound; agri_TF_so4_agri_e upper bound; agri_TF_arg__L_agri_e lower bound; agri_TF_arg__L_agri_e upper bound; agri_TF_gln__L_agri_e lower bound; agri_TF_gln__L_agri_e upper bound; agri_TF_orn_agri_e lower bound; agri_TF_orn_agri_e upper bound; agri_TF_chol_agri_e lower bound; agri_TF_chol_agri_e upper bound; agri_TF_rib__D_agri_e lower bound; agri_TF_rib__D_agri_e upper bound; agri_TF_leu__L_agri_e lower bound; agri_TF_leu__L_agri_e upper bound; agri_TF_gal_agri_e lower bound; agri_TF_gal_agri_e upper bound; agri_TF_ptrc_agri_e lower bound; agri_TF_ptrc_agri_e upper bound; agri_TF_his__L_agri_e lower bound; agri_TF_his__L_agri_e upper bound; agri_TF_pro__L_agri_e lower bound; agri_TF_pro__L_agri_e upper bound; agri_TF_cobalt2_agri_e lower bound; agri_TF_cobalt2_agri_e upper bound; agri_TF_xyl__D_agri_e lower bound; agri_TF_xyl__D_agri_e upper bound; agri_TF_val__L_agri_e lower bound; agri_TF_val__L_agri_e upper bound; agri_TF_thr__L_agri_e lower bound; agri_TF_thr__L_agri_e upper bound; agri_TF_malt_agri_e lower bound; agri_TF_malt_agri_e upper bound; agri_TF_taur_agri_e lower bound; agri_TF_taur_agri_e upper bound; agri_TF_cpd00224_agri_e0_agri_e lower bound; agri_TF_cpd00224_agri_e0_agri_e upper bound; agri_TF_ni2_agri_e lower bound; agri_TF_ni2_agri_e upper bound; agri_TF_spmd_agri_e lower bound; agri_TF_spmd_agri_e upper bound; agri_TF_tsul_agri_e lower bound; agri_TF_tsul_agri_e upper bound; agri_TF_thm_agri_e lower bound; agri_TF_thm_agri_e upper bound; agri_TF_ile__L_agri_e lower bound; agri_TF_ile__L_agri_e upper bound; agri_TF_crn_agri_e lower bound; agri_TF_crn_agri_e upper bound; agri_TF_glyb_agri_e lower bound; agri_TF_glyb_agri_e upper bound; agri_TF_cpd03424_agri_e0_agri_e lower bound; agri_TF_cpd03424_agri_e0_agri_e upper bound; agri_TF_ctbt_agri_e lower bound; agri_TF_ctbt_agri_e upper bound; agri_TF_fe3_agri_e lower bound; agri_TF_fe3_agri_e upper bound; agri_TF_h_agri_e lower bound; agri_TF_h_agri_e upper bound; agri_TF_ura_agri_e lower bound; agri_TF_ura_agri_e upper bound; agri_TF_uri_agri_e lower bound; agri_TF_uri_agri_e upper bound; agri_TF_xan_agri_e lower bound; agri_TF_xan_agri_e upper bound; agri_TF_gsn_agri_e lower bound; agri_TF_gsn_agri_e upper bound; agri_TF_mal__L_agri_e lower bound; agri_TF_mal__L_agri_e upper bound; agri_TF_na1_agri_e lower bound; agri_TF_na1_agri_e upper bound; agri_TF_cit_agri_e lower bound; agri_TF_cit_agri_e upper bound; agri_TF_ala__L_agri_e lower bound; agri_TF_ala__L_agri_e upper bound; agri_TF_met__L_agri_e lower bound; agri_TF_met__L_agri_e upper bound; agri_TF_btn_agri_e lower bound; agri_TF_btn_agri_e upper bound; agri_TF_cys__L_agri_e lower bound; agri_TF_cys__L_agri_e upper bound; agri_TF_tyr__L_agri_e lower bound; agri_TF_tyr__L_agri_e upper bound; agri_TF_phe__L_agri_e lower bound; agri_TF_phe__L_agri_e upper bound; agri_TF_ser__L_agri_e lower bound; agri_TF_ser__L_agri_e upper bound; agri_TF_ins_agri_e lower bound; agri_TF_ins_agri_e upper bound; agri_TF_adn_agri_e lower bound; agri_TF_adn_agri_e upper bound; agri_TF_nh3_agri_e lower bound; agri_TF_nh3_agri_e upper bound; agri_TF_pyr_agri_e lower bound; agri_TF_pyr_agri_e upper bound; agri_TF_glyclt_agri_e lower bound; agri_TF_glyclt_agri_e upper bound; agri_TF_ac_agri_e lower bound; agri_TF_ac_agri_e upper bound; agri_TF_akg_agri_e lower bound; agri_TF_akg_agri_e upper bound; agri_TF_ala__D_agri_e lower bound; agri_TF_ala__D_agri_e upper bound; agri_TF_aso3_agri_e lower bound; agri_TF_aso3_agri_e upper bound; agri_TF_asn__L_agri_e lower bound; agri_TF_asn__L_agri_e upper bound; agri_TF_ca2_agri_e lower bound; agri_TF_ca2_agri_e upper bound; agri_TF_cd2_agri_e lower bound; agri_TF_cd2_agri_e upper bound; agri_TF_cpd00158_agri_e0_agri_e lower bound; agri_TF_cpd00158_agri_e0_agri_e upper bound; agri_TF_csn_agri_e lower bound; agri_TF_csn_agri_e upper bound; agri_TF_cu2_agri_e lower bound; agri_TF_cu2_agri_e upper bound; agri_TF_fe2_agri_e lower bound; agri_TF_fe2_agri_e upper bound; agri_TF_for_agri_e lower bound; agri_TF_for_agri_e upper bound; agri_TF_fru_agri_e lower bound; agri_TF_fru_agri_e upper bound; agri_TF_fum_agri_e lower bound; agri_TF_fum_agri_e upper bound; agri_TF_4abut_agri_e lower bound; agri_TF_4abut_agri_e upper bound; agri_TF_gam_agri_e lower bound; agri_TF_gam_agri_e upper bound; agri_TF_glcn_agri_e lower bound; agri_TF_glcn_agri_e upper bound; agri_TF_glyc3p_agri_e lower bound.

Boundary reactions, fraction_reaction, leaves the system: agri_TF_glyc3p_agri_e upper bound; agri_TF_glyc_agri_e lower bound; agri_TF_glyc_agri_e upper bound; agri_TF_gly_agri_e lower bound; agri_TF_gly_agri_e upper bound; agri_TF_k_agri_e lower bound; agri_TF_k_agri_e upper bound; agri_TF_lcts_agri_e lower bound; agri_TF_lcts_agri_e upper bound; agri_TF_lac__L_agri_e lower bound; agri_TF_lac__L_agri_e upper bound; agri_TF_malttr_agri_e lower bound; agri_TF_malttr_agri_e upper bound; agri_TF_mnl_agri_e lower bound; agri_TF_mnl_agri_e upper bound; agri_TF_mobd_agri_e lower bound; agri_TF_mobd_agri_e upper bound; agri_TF_no3_agri_e lower bound; agri_TF_no3_agri_e upper bound; agri_TF_cpd00141_agri_e0_agri_e lower bound; agri_TF_cpd00141_agri_e0_agri_e upper bound; agri_TF_pur_agri_e lower bound; agri_TF_pur_agri_e upper bound; agri_TF_rmn_agri_e lower bound; agri_TF_rmn_agri_e upper bound; agri_TF_ser__D_agri_e lower bound; agri_TF_ser__D_agri_e upper bound; agri_TF_succ_agri_e lower bound; agri_TF_succ_agri_e upper bound; agri_TF_trp__L_agri_e lower bound; agri_TF_trp__L_agri_e upper bound; agri_TF_xtsn_agri_e lower bound; agri_TF_xtsn_agri_e upper bound; agri_TF_alltn_agri_e lower bound; agri_TF_alltn_agri_e upper bound; agri_TF_cpd00211_agri_e0_agri_e lower bound; agri_TF_cpd00211_agri_e0_agri_e upper bound; agri_TF_cpd00751_agri_e0_agri_e lower bound; agri_TF_cpd00751_agri_e0_agri_e upper bound; agri_TF_cl_agri_e lower bound; agri_TF_cl_agri_e upper bound; agri_TF_dgsn_agri_e lower bound; agri_TF_dgsn_agri_e upper bound; agri_TF_lac__D_agri_e lower bound; agri_TF_lac__D_agri_e upper bound; agri_TF_duri_agri_e lower bound; agri_TF_duri_agri_e upper bound; agri_TF_cpd01107_agri_e0_agri_e lower bound; agri_TF_cpd01107_agri_e0_agri_e upper bound; agri_TF_cpd01741_agri_e0_agri_e lower bound; agri_TF_cpd01741_agri_e0_agri_e upper bound; agri_TF_cpd03847_agri_e0_agri_e lower bound; agri_TF_cpd03847_agri_e0_agri_e upper bound; agri_TF_cpd15298_agri_e0_agri_e lower bound; agri_TF_cpd15298_agri_e0_agri_e upper bound; agri_TF_hdca_agri_e lower bound; agri_TF_hdca_agri_e upper bound; agri_TF_cpd15237_agri_e0_agri_e lower bound; agri_TF_cpd15237_agri_e0_agri_e upper bound; agri_TF_ocdca_agri_e lower bound; agri_TF_ocdca_agri_e upper bound; agri_TF_cpd15269_agri_e0_agri_e lower bound; agri_TF_cpd15269_agri_e0_agri_e upper bound; agri_TF_hxa_agri_e lower bound; agri_TF_hxa_agri_e upper bound; agri_TF_octa_agri_e lower bound; agri_TF_octa_agri_e upper bound; agri_TF_galctn__D_agri_e lower bound; agri_TF_galctn__D_agri_e upper bound; agri_TF_h2_agri_e lower bound; agri_TF_h2_agri_e upper bound; agri_TF_hg2_agri_e lower bound; agri_TF_hg2_agri_e upper bound; agri_TF_idon__L_agri_e lower bound; agri_TF_idon__L_agri_e upper bound; agri_TF_maltttr_agri_e lower bound; agri_TF_maltttr_agri_e upper bound; agri_TF_mg2_agri_e lower bound; agri_TF_mg2_agri_e upper bound; agri_TF_amet_agri_e lower bound; agri_TF_amet_agri_e upper bound; agri_TF_cpd04097_agri_e0_agri_e lower bound; agri_TF_cpd04097_agri_e0_agri_e upper bound; agri_TF_4hoxpac_agri_e lower bound; agri_TF_4hoxpac_agri_e upper bound; agri_TF_arab__D_agri_e lower bound; agri_TF_arab__D_agri_e upper bound; agri_TF_coa_agri_e lower bound; agri_TF_coa_agri_e upper bound; agri_TF_malthp_agri_e lower bound; agri_TF_malthp_agri_e upper bound; agri_TF_tre_agri_e lower bound; agri_TF_tre_agri_e upper bound; agri_TF_cpd11976_agri_e0_agri_e lower bound; agri_TF_cpd11976_agri_e0_agri_e upper bound; agri_TF_bz_agri_e lower bound; agri_TF_bz_agri_e upper bound; agri_TF_4hbz_agri_e lower bound; agri_TF_4hbz_agri_e upper bound; agri_TF_itacon_agri_e lower bound; agri_TF_itacon_agri_e upper bound; agri_TF_cpd11451_agri_e0_agri_e lower bound; agri_TF_cpd11451_agri_e0_agri_e upper bound; agri_TF_mqn7_agri_e lower bound; agri_TF_mqn7_agri_e upper bound; agri_TF_cpd17026_agri_e0_agri_e lower bound; agri_TF_cpd17026_agri_e0_agri_e upper bound; agri_TF_cpd17027_agri_e0_agri_e lower bound; agri_TF_cpd17027_agri_e0_agri_e upper bound; agri_TF_aso4_agri_e lower bound; agri_TF_aso4_agri_e upper bound; agri_TF_man_agri_e lower bound; agri_TF_man_agri_e upper bound; agri_TF_stchs_agri_e lower bound; agri_TF_stchs_agri_e upper bound; agri_TF_oxa_agri_e lower bound; agri_TF_oxa_agri_e upper bound; agri_TF_dchac_agri_e lower bound; agri_TF_dchac_agri_e upper bound; agri_TF_cpd03808_agri_e0_agri_e lower bound; agri_TF_cpd03808_agri_e0_agri_e upper bound; agri_TF_fol_agri_e lower bound; agri_TF_fol_agri_e upper bound; agri_TF_cpd23431_agri_e0_agri_e lower bound; agri_TF_cpd23431_agri_e0_agri_e upper bound; agri_TF_cpd23430_agri_e0_agri_e lower bound; agri_TF_cpd23430_agri_e0_agri_e upper bound; agri_TF_h2o_agri_e lower bound; agri_TF_h2o_agri_e upper bound; agri_TF_co2_agri_e lower bound; agri_TF_co2_agri_e upper bound; agri_TF_o2_agri_e lower bound; agri_TF_o2_agri_e upper bound; agri_TF_5mtr_agri_e lower bound; agri_TF_5mtr_agri_e upper bound; agri_TF_urea_agri_e lower bound; agri_TF_urea_agri_e upper bound; agri_TF_12ppd__R_agri_e lower bound; agri_TF_12ppd__R_agri_e upper bound; agri_TF_cpd00453_agri_e0_agri_e lower bound; agri_TF_cpd00453_agri_e0_agri_e upper bound; agri_TF_acald_agri_e lower bound; agri_TF_acald_agri_e upper bound; agri_TF_cyan_agri_e lower bound; agri_TF_cyan_agri_e upper bound; agri_TF_dmso_agri_e lower bound; agri_TF_dmso_agri_e upper bound; agri_TF_dms_agri_e lower bound; agri_TF_dms_agri_e upper bound; agri_TF_agri_etoh_agri_e lower bound.

Boundary reactions, fraction_reaction, leaves the system: agri_TF_agri_etoh_agri_e upper bound; agri_TF_fald_agri_e lower bound; agri_TF_fald_agri_e upper bound; agri_TF_glyald_agri_e lower bound; agri_TF_glyald_agri_e upper bound; agri_TF_h2o2_agri_e lower bound; agri_TF_h2o2_agri_e upper bound; agri_TF_h2s_agri_e lower bound; agri_TF_h2s_agri_e upper bound; agri_TF_indole_agri_e lower bound; agri_TF_indole_agri_e upper bound; agri_TF_n2o_agri_e lower bound; agri_TF_n2o_agri_e upper bound; agri_TF_cpd00418_agri_e0_agri_e lower bound; agri_TF_cpd00418_agri_e0_agri_e upper bound; agri_TF_ppal_agri_e lower bound; agri_TF_ppal_agri_e upper bound; agri_TF_tmao_agri_e lower bound; agri_TF_tmao_agri_e upper bound; agri_TF_ch4s_agri_e lower bound; agri_TF_ch4s_agri_e upper bound; agri_TF_ch4_agri_e lower bound; agri_TF_ch4_agri_e upper bound; agri_TF_co_agri_e lower bound; agri_TF_co_agri_e upper bound; agri_TF_meoh_agri_e lower bound; agri_TF_meoh_agri_e upper bound; agri_TF_n2_agri_e lower bound; agri_TF_n2_agri_e upper bound; agri_TF_cpd11632_agri_e0_agri_e lower bound; agri_TF_cpd11632_agri_e0_agri_e upper bound; agri_TF_1btol_agri_e lower bound; agri_TF_1btol_agri_e upper bound; agri_TF_acetone_agri_e lower bound; agri_TF_acetone_agri_e upper bound; agri_TF_13ppd_agri_e lower bound; agri_TF_13ppd_agri_e upper bound; agri_bio1 upper bound; agri_DM_agri_cpd01042_agri_c0_agri_c upper bound; agri_bio_cpd11416_c0 upper bound; agri_rxn00137_agri_c0_agri_c upper bound; agri_rxn00141_agri_c0_agri_c lower bound; agri_rxn00141_agri_c0_agri_c upper bound; agri_rxn00351_agri_c0_agri_c upper bound; agri_rxn00470_agri_c0_agri_c upper bound; agri_rxn00621_agri_c0_agri_c lower bound; agri_rxn00621_agri_c0_agri_c upper bound; agri_rxn00646_agri_c0_agri_c upper bound; agri_rxn01739_agri_c0_agri_c upper bound; agri_rxn01790_agri_c0_agri_c lower bound; agri_rxn01790_agri_c0_agri_c upper bound; agri_rxn01973_agri_c0_agri_c upper bound; agri_rxn02213_agri_c0_agri_c upper bound; agri_rxn03031_agri_c0_agri_c upper bound; agri_rxn03536_agri_c0_agri_c upper bound; agri_rxn03537_agri_c0_agri_c lower bound; agri_rxn03537_agri_c0_agri_c upper bound; agri_rxn03852_agri_c0_agri_c lower bound; agri_rxn03852_agri_c0_agri_c upper bound; agri_rxn05029_agri_c0_agri_c lower bound; agri_rxn05029_agri_c0_agri_c upper bound; agri_rxn05275_agri_c0_agri_c upper bound; agri_rxn05276_agri_c0_agri_c upper bound; agri_rxn06023_agri_c0_agri_c lower bound; agri_rxn06023_agri_c0_agri_c upper bound; agri_rxn08311_agri_c0_agri_c upper bound; agri_rxn08348_agri_c0_agri_c upper bound; agri_rxn09067_agri_c0_agri_c upper bound; agri_rxn09210_agri_c0_agri_c upper bound; agri_rxn09427_agri_c0_agri_c upper bound; agri_rxn10044_c0 lower bound; agri_rxn10044_c0 upper bound; agri_rxn10191_agri_c0_agri_c upper bound; agri_rxn10192_agri_c0_agri_c lower bound; agri_rxn10192_agri_c0_agri_c upper bound; agri_rxn10193_agri_c0_agri_c lower bound; agri_rxn10193_agri_c0_agri_c upper bound; agri_rxn10194_agri_c0_agri_c lower bound; agri_rxn10194_agri_c0_agri_c upper bound; agri_rxn10195_agri_c0_agri_c lower bound; agri_rxn10195_agri_c0_agri_c upper bound; agri_rxn10196_agri_c0_agri_c lower bound; agri_rxn10196_agri_c0_agri_c upper bound; agri_rxn10197_agri_c0_agri_c lower bound; agri_rxn10197_agri_c0_agri_c upper bound; agri_rxn10199_agri_c0_agri_c lower bound; agri_rxn10199_agri_c0_agri_c upper bound; agri_rxn10204_agri_c0_agri_c upper bound; agri_rxn10205_agri_c0_agri_c upper bound; agri_rxn10206_agri_c0_agri_c upper bound; agri_rxn10213_agri_c0_agri_c upper bound; agri_rxn10214_agri_c0_agri_c upper bound; agri_rxn10215_agri_c0_agri_c upper bound; agri_rxn10220_agri_c0_agri_c lower bound; agri_rxn10220_agri_c0_agri_c upper bound; agri_rxn10221_agri_c0_agri_c lower bound; agri_rxn10221_agri_c0_agri_c upper bound; agri_rxn10226_agri_c0_agri_c upper bound; agri_rxn10227_agri_c0_agri_c upper bound; agri_rxn10238_agri_c0_agri_c upper bound; agri_rxn10239_agri_c0_agri_c upper bound; agri_rxn10273_agri_c0_agri_c lower bound; agri_rxn10273_agri_c0_agri_c upper bound; agri_rxn10274_agri_c0_agri_c lower bound; agri_rxn10274_agri_c0_agri_c upper bound; agri_rxn10275_agri_c0_agri_c lower bound; agri_rxn10275_agri_c0_agri_c upper bound; agri_rxn10282_agri_c0_agri_c lower bound; agri_rxn10282_agri_c0_agri_c upper bound; agri_rxn10283_agri_c0_agri_c lower bound; agri_rxn10283_agri_c0_agri_c upper bound; agri_rxn10284_agri_c0_agri_c lower bound; agri_rxn10284_agri_c0_agri_c upper bound; agri_rxn10291_agri_c0_agri_c lower bound; agri_rxn10291_agri_c0_agri_c upper bound; agri_rxn10292_agri_c0_agri_c lower bound; agri_rxn10292_agri_c0_agri_c upper bound; agri_rxn10293_agri_c0_agri_c lower bound; agri_rxn10293_agri_c0_agri_c upper bound; agri_rxn10300_agri_c0_agri_c lower bound; agri_rxn10300_agri_c0_agri_c upper bound; agri_rxn10301_agri_c0_agri_c lower bound; agri_rxn10301_agri_c0_agri_c upper bound; agri_rxn10302_agri_c0_agri_c lower bound; agri_rxn10302_agri_c0_agri_c upper bound; agri_rxn10309_agri_c0_agri_c lower bound; agri_rxn10309_agri_c0_agri_c upper bound; agri_rxn10310_agri_c0_agri_c lower bound; agri_rxn10310_agri_c0_agri_c upper bound; agri_rxn10311_agri_c0_agri_c lower bound; agri_rxn10311_agri_c0_agri_c upper bound; agri_rxn10318_agri_c0_agri_c upper bound; agri_rxn10319_agri_c0_agri_c upper bound; agri_rxn10320_agri_c0_agri_c upper bound; agri_rxn10336_agri_c0_agri_c lower bound; agri_rxn10336_agri_c0_agri_c upper bound; agri_rxn10337_agri_c0_agri_c lower bound; agri_rxn10337_agri_c0_agri_c upper bound; agri_rxn10338_agri_c0_agri_c lower bound; agri_rxn10338_agri_c0_agri_c upper bound; agri_rxn10785_agri_c0_agri_c upper bound; agri_rxn16823_agri_c0_agri_c upper bound; agri_rxn23045_agri_c0_agri_c upper bound; agri_TF_nadp_agri_e lower bound; agri_TF_nadp_agri_e upper bound; agri_TF_cholate_agri_e lower bound; agri_TF_cholate_agri_e upper bound; agri_rxn00317_agri_c0_agri_c lower bound; agri_rxn00317_agri_c0_agri_c upper bound; agri_rxn02679_agri_c0_agri_c lower bound.

Boundary reactions, fraction_reaction, leaves the system: agri_rxn02679_agri_c0_agri_c upper bound; agri_rxn02720_agri_c0_agri_c lower bound; agri_rxn02720_agri_c0_agri_c upper bound; agri_rxn03253_agri_c0_agri_c lower bound; agri_rxn03253_agri_c0_agri_c upper bound; agri_rxn08318_c0 lower bound; agri_rxn08318_c0 upper bound; agri_rxn90053_c0 upper bound; agri_rxn01391_agri_c0_agri_c lower bound; agri_rxn01391_agri_c0_agri_c upper bound; agri_rxn01392_agri_c0_agri_c lower bound; agri_rxn01392_agri_c0_agri_c upper bound; agri_rxn01669_agri_c0_agri_c upper bound; agri_rxn02230_agri_c0_agri_c lower bound; agri_rxn02230_agri_c0_agri_c upper bound; agri_rxn02450_agri_c0_agri_c lower bound; agri_rxn02450_agri_c0_agri_c upper bound; agri_rxn02914_agri_c0_agri_c lower bound; agri_rxn02914_agri_c0_agri_c upper bound; agri_rxn05887_agri_c0_agri_c lower bound; agri_rxn05887_agri_c0_agri_c upper bound; agri_rxn06089_agri_c0_agri_c lower bound; agri_rxn06089_agri_c0_agri_c upper bound; agri_rxn08669_agri_c0_agri_c upper bound; agri_rxn08796_agri_c0_agri_c lower bound; agri_rxn08796_agri_c0_agri_c upper bound; agri_rxn08810_agri_c0_agri_c upper bound; agri_rxn09158_agri_c0_agri_c upper bound; agri_rxn11334_c0 lower bound; agri_rxn11334_c0 upper bound; agri_rxn42401_agri_c0_agri_c lower bound; agri_rxn90059_c0 lower bound; agri_rxn01204_agri_c0_agri_c lower bound; agri_rxn01204_agri_c0_agri_c upper bound; agri_rxn00559_agri_c0_agri_c lower bound; agri_rxn00559_agri_c0_agri_c upper bound; agri_rxn01073_agri_c0_agri_c upper bound; agri_rxn06038_agri_c0_agri_c lower bound; agri_rxn06038_agri_c0_agri_c upper bound; agri_rxn06312_agri_c0_agri_c lower bound; agri_rxn06312_agri_c0_agri_c upper bound; agri_rxn08850_agri_c0_agri_c upper bound; agri_rxn09142_agri_c0_agri_c upper bound; agri_rxn11977_agri_c0_agri_c lower bound; agri_rxn11977_agri_c0_agri_c upper bound; agri_rxn15270_agri_c0_agri_c lower bound; agri_rxn15270_agri_c0_agri_c upper bound; agri_rxn00326_agri_c0_agri_c lower bound; agri_rxn00326_agri_c0_agri_c upper bound; agri_rxn01136_agri_c0_agri_c lower bound; agri_rxn01136_agri_c0_agri_c upper bound; agri_rxn15004_agri_c0_agri_c lower bound; agri_rxn15004_agri_c0_agri_c upper bound; agri_rxn13360_c0 lower bound; agri_rxn13360_c0 upper bound; agri_rxn90075_c0 lower bound; agri_rxn90075_c0 upper bound; agri_rxn09681_c0 lower bound; agri_rxn09681_c0 upper bound; agri_rxn06106_agri_c0_agri_c upper bound; agri_rxn00500_agri_c0_agri_c lower bound; agri_rxn00500_agri_c0_agri_c upper bound; agri_rxn01419_agri_c0_agri_c upper bound; agri_rxn04047_agri_c0_agri_c lower bound; agri_rxn04047_agri_c0_agri_c upper bound; agri_rxn04048_agri_c0_agri_c upper bound; agri_rxn08813_agri_c0_agri_c upper bound; agri_rxn09161_agri_c0_agri_c upper bound; agri_rxn09476_agri_c0_agri_c upper bound; agri_rxn00966_agri_c0_agri_c lower bound; agri_rxn90094_c0 lower bound; agri_rxn90094_c0 upper bound; agri_rxn02466_agri_c0_agri_c lower bound; agri_rxn02466_agri_c0_agri_c upper bound; agri_rxn11937_agri_c0_agri_c lower bound; agri_TF_ncam_agri_e lower bound; agri_TF_ncam_agri_e upper bound; agri_to_community_biomass upper bound; Final Fraction Reaction Metabolite.

Boundary reactions, capsulatus_c, closed by default: 2-oxoglutarate; oxaloacetate; L-alanine zwitterion; L-asparagine zwitterion; Lysteine zwitterion; formate; L-glutamine zwitterion; L-glutamate; H2; L-valine zwitterion.